Cardiolipin Biosynthesis CL(i-12:0/a-25:0/a-21:0/18:2(9Z,11Z)) (SMP0050809, PW051717)

Organism: Homo sapiens
Category: Disease

Reactions and transport:
1. NADH + Dihydroxyacetone phosphate + Hydrogen Ion => NAD + Glycerol 3-phosphate; catalysed by Glycerol-3-phosphate dehydrogenase [NAD(+)], cytoplasmic (GPD1)
2. Isododecanoyl-CoA + Glycerol 3-phosphate => Coenzyme A + LPA(i-12:0/0:0); catalysed by Glycerol-3-phosphate acyltransferase 1, mitochondrial (GPAM)
3. LPA(i-12:0/0:0) + Anteisopentacosanoyl-CoA => Coenzyme A + PA(i-12:0/a-25:0); catalysed by 1-acyl-sn-glycerol-3-phosphate acyltransferase epsilon (AGPAT5)
4. PA(i-12:0/a-25:0) + Cytidine triphosphate => CDP-DG(i-12:0/a-25:0) + Pyrophosphate; catalysed by Phosphatidate cytidylyltransferase 2 (CDS2); EC 2.7.7.41
5. CDP-DG(i-12:0/a-25:0) + Glycerol 3-phosphate => Cytidine monophosphate + PGP(i-12:0/a-25:0); catalysed by CDP-diacylglycerol--glycerol-3-phosphate 3-phosphatidyltransferase, mitochondrial (PGS1); EC 2.7.8.5
6. Water + PGP(i-12:0/a-25:0) => PG(i-12:0/a-25:0) + Phosphate; catalysed by Phosphatidylglycerophosphatase and protein-tyrosine phosphatase 1 (PTPMT1)
7. PG(i-12:0/a-25:0) + CDP-DG(a-21:0/18:2(9Z,11Z)) => Cytidine monophosphate + CL(i-12:0/a-25:0/a-21:0/18:2(9Z,11Z)); catalysed by Cardiolipin synthase (CRLS1)

Linked pathways:
Glycolysis via Dihydroxyacetone phosphate

Proteins:
Phosphatidate cytidylyltransferase 2 (CDS2, O95674); Cardiolipin synthase (CRLS1, Q9UJA2); CDP-diacylglycerol--glycerol-3-phosphate 3-phosphatidyltransferase, mitochondrial (PGS1, Q32NB8); Glycerol-3-phosphate acyltransferase 1, mitochondrial (GPAM, Q9HCL2); Glycerol-3-phosphate dehydrogenase [NAD(+)], cytoplasmic (GPD1, P21695); Phosphatidylglycerophosphatase and protein-tyrosine phosphatase 1 (PTPMT1, Q8WUK0); 1-acyl-sn-glycerol-3-phosphate acyltransferase epsilon (AGPAT5, Q9NUQ2)

Metabolites:
Anteisopentacosanoyl-CoA; CDP-DG(a-21:0/18:2(9Z,11Z)); CDP-DG(i-12:0/a-25:0); CL(i-12:0/a-25:0/a-21:0/18:2(9Z,11Z)); Coenzyme A; Cytidine monophosphate; Cytidine triphosphate; Dihydroxyacetone phosphate; Glycerol 3-phosphate; Hydrogen Ion; Isododecanoyl-CoA; LPA(i-12:0/0:0); NAD; NADH; PA(i-12:0/a-25:0); PG(i-12:0/a-25:0); PGP(i-12:0/a-25:0); Phosphate; Pyrophosphate; Water

Summary:
Cardiolipin (CL) is an important component of the inner mitochondrial membrane where it constitutes about 20% of the total lipid composition. It is essential for the optimal function of numerous enzymes that are involved in mitochondrial energy metabolism. (Wikipedia) Cardiolipin biosynthesis occurs mainly in the mitochondria, but there also exists an alternative synthesis route for CDP-diacylglycerol that takes place in the endoplasmic reticulum. This second route may supplement this pathway. All membrane-localized enzymes are coloured dark green in the image. First, dihydroxyacetone phosphate (or glycerone phosphate) from glycolysis is used by the cytosolic enzyme glycerol-3-phosphate dehydrogenase [NAD(+)] to synthesize sn-glycerol 3-phosphate. Second, the mitochondrial outer membrane enzyme glycerol-3-phosphate acyltransferase esterifies an acyl-group to the sn-1 position of sn-glycerol 3-phosphate to form 1-acyl-sn-glycerol 3-phosphate (lysophosphatidic acid or LPA). Third, the enzyme 1-acyl-sn-glycerol-3-phosphate acyltransferase converts LPA into phosphatidic acid (PA or 1,2-diacyl-sn-glycerol 3-phosphate) by esterifying an acyl-group to the sn-2 position of the glycerol backbone. PA is then transferred to the inner mitochondrial membrane to continue cardiolipin synthesis. Fourth, magnesium-dependent phosphatidate cytidylyltransferase catalyzes the conversion of PA into CDP-diacylglycerol. Fifth, CDP-diacylglycerol--glycerol-3-phosphate 3-phosphatidyltransferase synthesizes phosphatidylglycerophosphate (PGP). Sixth, phosphatidylglycerophosphatase and protein-tyrosine phosphatase dephosphorylates PGP to form phosphatidylglycerol (PG). Last, cardiolipin synthase catalyzes the synthesis of cardiolipin by transferring a phosphatidyl group from a second CDP-diacylglycerol to PG. It requires a divalent metal cation cofactor. Newly synthesized cardiolipins undergo remodeling, a process carried out by the enzyme tafazzin. A mutated tafazzin gene disrupts this post-synthetic remodeling and causes Barth syndrome (BTHS), an X-linked human disease (PMID: 16973164). BTHS patients seem to lack acyl specificity and consequently, many potential cardiolipin species can exist (PMID: 16226238).

References:
PMID 16678169, PMID 21173190, PMID 22409430, PMID 18238778, PMID 16460752, PMID 24549054, PMID 7772607, PMID 14702039, PMID 17974005